AzL2_transposed_filled_constrained (YahyaFarooqi/AntiGEM): genome-scale metabolic model of Bacillus subtilis subsp. subtilis str. 168
File AzL2_transposed_filled_constrained.xml in the GitHub repository YahyaFarooqi/AntiGEM.

The model has 354 reactions, 361 metabolites and 357 genes. Metabolites by compartment: cytosol 337, extracellular space 24.
The model file names no subsystems; reactions are grouped by the subsystem or pathway that their identifiers have in BiGG, VMH, KEGG or MetaCyc, so a group may be only a fragment of its pathway.

Subsystems (reactions, genes):
- Nucleotide Salvage Pathway: 29, 21
- Lipids: 28, 21
- Cofactor and Prosthetic Group Biosynthesis: 24, 24
- Exchange and demand reactions: 17, 0
- Membrane Lipid Metabolism: 17, 10
- Cell Envelope Biosynthesis: 17, 18
- Purine and Pyrimidine Biosynthesis: 16, 15
- Valine, leucine, and isoleucine metabolism: 15, 14
- Transport: 14, 27
- Tyrosine, Tryptophan, and Phenylalanine Metabolism: 12, 13
- Glycolysis / Gluconeogenesis: 10, 14
- Arginine and proline metabolism: 10, 15
- Transport, extracellular: 9, 6
- Amino acids and related molecules: 9, 10
- Threonine and Lysine Metabolism: 9, 11
- Cell wall: 9, 13
- Folate Metabolism: 8, 10
- Methionine Metabolism: 7, 6
- Fatty acid synthesis: 7, 9
- Histidine metabolism: 6, 6
- Fatty Acid Degradation: 5, 9
- Citric Acid Cycle: 5, 10
- Alternate Carbon Metabolism: 5, 4
- Pentose phosphate pathway: 5, 4
- Alanine and Aspartate Metabolism: 4, 6
- Glycine and Serine Metabolism: 4, 4
- Nucleotides and nucleic acids: 4, 6
- Membrane bioenergetics: 3, 10
- Anaplerotic Reactions: 3, 3
- Pyrimidine metabolism: 3, 2
- Valine, leucine and isoleucine degradation: 3, 4
- Pyruvate metabolism: 2, 2
- Coenzymes and prosthetic groups: 2, 2
- Biomass and maintenance functions: 2, 0
- Oxidative Phosphorylation: 2, 12
- Nucleotide Metabolism: 2, 2
- Purine metabolism: 2, 2
- Terpenoid backbone biosynthesis: 2, 0
- Teichoic acid biosynthesis: 2, 3
- Glutamate metabolism: 2, 3
- Glyoxylate and dicarboxylate metabolism: 2, 4
- Ubiquinone and other terpenoid-quinone biosynthesis: 1, 1
- Methane metabolism: 1, 4
- Fructose and mannose metabolism: 1, 2
- Carbohydrate Metabolism: 1, 1
- Sulfur metabolism: 1, 1
- Alternate Carbon, Butanediol Metabolism: 1, 7
- Purine metabolism (De novo): 1, 2
- Glycerolipid metabolism: 1, 2
- ROS Detoxification: 1, 3
- Cholesterol metabolism: 1, 0
- Folate biosynthesis: 1, 1
- Butanoate metabolism: 1, 0
- Glycerophospholipid metabolism: 1, 1
- Nucleotides: 1, 1
- Carbohydrates and related molecules: 1, 3
- Phosphate and sulfur: 1, 2
- Aminosugars metabolism: 1, 2

Biomass reaction B subtilis biomass  demand: 0.000367 10-Formyltetrahydrofolate + 0.266902 L-Alanine + 0.00467 AMP + 0.193021 L-Arginine + 0.147987 L-Asparagine + 0.148014 L-Aspartate + 105.053 ATP + 0.003205 Calcium + 5e-06 Cardiolipin B subtilis + 0.000251 CDP + 0.001042 CMP + 0.038902 CTP + 0.05699 L-Cysteine + 0.00011 Diglucosyl 1 2 diacylglycerol + 0.022982 DATP + 0.01738 DCTP + 0.017398 DGTP + 0.022899 DTTP + 0.00345 Iron (Fe3+) + 0.00018 GDP + 0.260335 L-Glutamine + 0.260378 L-Glutamate + 0.408288 Glycine + 0.000503 GMP + 0.003624 Glycerol teichoic acid n45 unlinked unsubstituted + 0.002347 Glycerol teichoic acid n45 unlinked D ala substituted + 0.001819 Glycerol teichoic acid n45 unlinked glucose substituted + 0.062667 GTP + 105 H2O + 0.081739 L-Histidine + 0.269905 L-Isoleucine + 0.706312 Potassium + 0.346445 L-Leucine + 7e-06 Lipoteichoic acid n24 linked glucose substituted + 6e-06 Lipoteichoic acid n24 linked N acetyl D glucosamine + 1.8e-05 Lipoteichoic acid n24 linked D alanine substituted + 1.5e-05 Lipoteichoic acid n24 linked unsubstituted + 0.323093 L-Lysine + 2.2e-05 Lysylphophatidylglycerol + 8.6e-05 Monoglucosyl 1 2 diacylglycerol + 0.113326 L-Methionine + 0.101714 Magnesium + 0.000266 Menaquinol 7 + 0.016164 Nicotinamide adenine dinucleotide + 0.000934 Nicotinamide adenine dinucleotide phosphate + 0.000216 Nicotinamide adenine dinucleotide phosphate - reduced + 0.101817 Peptidoglycan subunit of Bacillus subtilis + 0.000176 Phosphatidylglycerol B subtils + 0.175939 L-Phenylalanine + 0.000918 Diphosphate + 0.160642 L-Proline + 0.00056 Phosphatidylethanolamine B subtilis + 0.216213 L-Serine + 6.6e-05 Triglucosyl 1 2 diacylglycerol + 0.003112 Minor teichoic acid acetylgalactosamine glucose phosphate n30 + 0.186317 L-Threonine + 0.054336 L-Tryptophan + 0.110824 L-Tyrosine + 0.041501 UTP + 0.306734 L-Valine => 104.997 ADP + 105 H+ + 104.986 Phosphate